Thiamine metabolism in Aminobacterium colombiense (strain DSM 12261 / ALA-1)
Subsystem of Path2Models BMID000000140727, a genome-scale metabolic model of Aminobacterium colombiense (strain DSM 12261 / ALA-1). It holds 11 reactions and 10 genes.
The model assigns no subsystems; reactions are grouped by the KEGG pathway of their KEGG reaction, so a group may be only a fragment of its pathway. Arrows are two-way because the pipeline did not curate directions.

1. ATP:thiamine-diphosphate phosphotransferase (MNXR55955_i), EC 2.7.4.15, 2.7.6.2
   Thiamin triphosphate + ADP <-> ATP + Thiamine diphosphate  (intracellular)
   Genes: AMICO_RS04355 [Amico_0854]

2. ATP:thiamine diphosphotransferase (MNXR59170_i), EC 2.7.6.2
   H(+) + AMP + Thiamine diphosphate <-> ATP + Thiamine  (intracellular)
   Genes: AMICO_RS04355 [Amico_0854]

3. Thiamin-triphosphate phosphohydrolase (MNXR55944_i), EC 3.6.1.28
   Thiamin triphosphate + H2O <-> H(+) + Thiamine diphosphate + phosphate  (intracellular)
   Genes: AMICO_RS04355 [Amico_0854]

4. ATP:thiamin-phosphate phosphotransferase (MNXR55959_i), EC 2.7.4.16
   ATP + thiamine(1+) monophosphate(2-) <-> ADP + Thiamine diphosphate  (intracellular)

5. L-cysteine:[ThiI] sulfurtransferase (MNXR48815_i), EC 2.8.1.7
   L-cysteine zwitterion + [Enzyme]-cysteine <-> L-alanine zwitterion + [Enzyme]-S-sulfanylcysteine  (intracellular)
   Genes: nifS [Amico_0163]

6. ATP:4-methyl-5-(2-hydroxyethyl)-thiazole 2-phosphotransferase (MNXR2946_i), EC 2.7.1.50
   H(+) + ADP + 4-methyl-5-(2-phosphonatooxyethyl)thiazole(2-) <-> ATP + 5-(2-hydroxyethyl)-4-methylthiazole  (intracellular)
   Genes: thiM [Amico_0256] or MetaCyc_GHQ0_256_MONOMER

7. ATP:4-amino-2-methyl-5-phosphomethylpyrimidine phosphotransferase (MNXR55840_i), EC 2.7.4.7
   2-Methyl-4-amino-5-hydroxymethylpyrimidine diphosphate + ADP <-> ATP + 4-amino-2-methyl-5-phosphonatomethylpyrimidine(2-)  (intracellular)
   Genes: thiD [Amico_0255] or MetaCyc_GHQ0_255_MONOMER

8. ATP:4-amino-5-hydroxymethyl-2-methylpyrimidine 5-phosphotransferase (MNXR2985_i), EC 2.7.1.49
   H(+) + ADP + 4-amino-2-methyl-5-phosphonatomethylpyrimidine(2-) <-> ATP + 4-amino-5-hydroxymethyl-2-methylpyrimidine  (intracellular)
   Genes: thiD [Amico_0255] or MetaCyc_GHQ0_255_MONOMER

9. 2-methyl-4-amino-5-hydroxymethylpyrimidine-diphosphate:4-methyl-5-(2-phosphoethyl)-thiazole 2-methyl-4-aminopyridine-5-methenyltransferase (MNXR55960_i), EC 2.5.1.3
   H(+) + 2-Methyl-4-amino-5-hydroxymethylpyrimidine diphosphate + 4-methyl-5-(2-phosphonatooxyethyl)thiazole(2-) <-> diphosphate(3-) + thiamine(1+) monophosphate(2-)  (intracellular)
   Genes: thiE [Amico_0257] or MetaCyc_GHQ0_257_MONOMER

10. 1-Deoxy-D-xylulose-5-phosphate pyruvate-lyase (carboxylating) (MNXR1819_i), EC 2.2.1.7
   H(+) + pyruvate + D-glyceraldehyde 3-phosphate <-> CO(2) + 1-deoxy-D-xylulose 5-phosphate(2-)  (intracellular)
   Genes: dxs [Amico_0850] or MetaCyc_GHQ0_886_MONOMER

11. 2-(2-carboxy-4-methylthiazol-5-yl)ethyl phosphate isomerase (MNXR19154_i), EC 5.3.99.10
   2-(2-carboxy-4-methylthiazol-5-yl)ethyl phosphate <-> (R,Z)- 2-(2-carboxy-4-methylthiazol-5(2H)-ylidene)ethyl phosphate  (intracellular)
   Genes: MetaCyc_GHQ0_257_MONOMER